Skeletal Muscle ['T3(81438)'] (ACabbia/tissueModels-distance): Purine and Pyrimidine Biosynthesis
Organism: an organism or community that the file does not name
10 reactions and 12 genes.
The model file names no subsystems; reactions are grouped by the subsystem or pathway that their identifiers have in BiGG, VMH, KEGG or MetaCyc, so a group may be only a fragment of its pathway.

1. phosphoribosylaminoimidazolecarboxamide formyltransferase (AICART), EC 2.1.2.3
   10-formyltetrahydrofolate(2-) + 5-amino-1-(5-phospho-D-ribosyl)imidazole-4-carboxamide(2-) <=> 5-formamido-1-(5-phospho-D-ribosyl)imidazole-4-carboxamide(2-) + (6S)-5,6,7,8-tetrahydrofolate(2-)  (cytoplasm)
   Genes: HGNC:794

2. IMP cyclohydrolase (IMPC), EC 2.1.2.3, 3.5.4.10
   H2O + IMP(2-) <=> 5-formamido-1-(5-phospho-D-ribosyl)imidazole-4-carboxamide(2-)  (cytoplasm)
   Genes: HGNC:794

3. phosphoribosylglycinamide formyltransferase (GARFT), EC 2.1.2.2
   10-formyltetrahydrofolate(2-) + N(1)-(5-phospho-D-ribosyl)glycinamide(1-) <=> N(2)-formyl-N(1)-(5-phospho-D-ribosyl)glycinamide(2-) + H+ + (6S)-5,6,7,8-tetrahydrofolate(2-)  (cytoplasm)
   Genes: HGNC:4163

4. phosphoribosylformylglycinamidine synthase (PRFGS), EC 6.3.5.3
   ATP(4-) + N(2)-formyl-N(1)-(5-phospho-D-ribosyl)glycinamide(2-) + L-glutamine + H2O => ADP(3-) + 2-formamido-N(1)-(5-O-phosphonato-D-ribosyl)acetamidine + L-glutamate(1-) + H+ + phosphate  (cytoplasm)
   Genes: HGNC:8863

5. phosphoribosylglycinamide synthase (PRAGSr), EC 6.3.4.13
   ATP(4-) + glycine + 5-phospho-beta-D-ribosylaminium(1-) <=> ADP(3-) + N(1)-(5-phospho-D-ribosyl)glycinamide(1-) + H+ + phosphate  (cytoplasm)
   Genes: HGNC:4163

6. CTP synthase (glutamine) (CTPS2), EC 6.3.4.2
   ATP(4-) + L-glutamine + H2O + UTP(4-) => ADP(3-) + CTP(4-) + L-glutamate(1-) + 2 H+ + phosphate  (cytoplasm)
   Genes: HGNC:2519 or HGNC:2520

7. glutamine phosphoribosyldiphosphate amidotransferase (GLUPRT), EC 2.4.2.14
   L-glutamine + H2O + 5-O-phosphonato-alpha-D-ribofuranosyl diphosphate(5-) => L-glutamate(1-) + diphosphate(3-) + 5-phospho-beta-D-ribosylaminium(1-)  (cytoplasm)
   Genes: HGNC:9238

8. GMP reductase (GMPR), EC 1.7.1.7
   GMP(2-) + 2 H+ + NADPH(4-) => IMP(2-) + NADP(3-) + ammonium  (cytoplasm)
   Genes: HGNC:4376 or HGNC:4377 or HGNC:4377 or HGNC:4377

9. adenylosuccinate synthase (ADSS), EC 6.3.4.4
   L-aspartate(1-) + GTP(4-) + IMP(2-) => N(6)-(1,2-dicarboxylatoethyl)-AMP(4-) + GDP(3-) + 2 H+ + phosphate  (cytoplasm)
   Genes: HGNC:20093 or HGNC:292

10. IMP dehydrogenase (IMPD), EC 1.1.1.205
   H2O + IMP(2-) + NAD(1-) => H+ + NADH(2-) + 5'-xanthylate(2-)  (cytoplasm)
   Genes: HGNC:6052 or HGNC:6053

Genes: HGNC:20093, HGNC:292, HGNC:794, HGNC:2519, HGNC:2520, HGNC:4163, HGNC:9238, HGNC:4376, HGNC:4377, HGNC:6052, HGNC:6053, HGNC:8863